PWY-8148 in an organism or community that the file does not name
Subsystem of SGB_010 (petemeng/metagenomics-best-practices), a genome-scale metabolic model of an organism or community that the file does not name. It holds 6 reactions and 1 gene.

reaction | equation | compartment | EC | gene rule | PMID
rxn00077_c0: ATP:NAD+ 2'-phosphotransferase | ATP + NAD => H+ + ADP + NADP | cytosol | 2.7.1.23 | SGB_010__k141_36649_13 | -
rxn10056_c0: NAD kinase (GTP) | NAD + GTP => H+ + NADP + GDP | cytosol | 2.7.1.23 | SGB_010__k141_36649_13 | -
rxn10057_c0: NAD kinase (dATP) | NAD + dATP => H+ + NADP + dADP | cytosol | 2.7.1.23 | SGB_010__k141_36649_13 | -
rxn10058_c0: NAD kinase (dGTP) | NAD + dGTP => H+ + NADP + dGDP | cytosol | 2.7.1.23 | SGB_010__k141_36649_13 | -
rxn10059_c0: NAD kinase (dCTP) | NAD + dCTP => H+ + NADP + dCDP | cytosol | 2.7.1.23 | SGB_010__k141_36649_13 | -
rxn10060_c0: NAD kinase (dTTP) | NAD + TTP => H+ + NADP + dTDP | cytosol | 2.7.1.23 | SGB_010__k141_36649_13 | -